Generated from BioCyc Pathway/Genome Database (eriwitt/SBMLComp): PWY-6387, PEPTIDOGLYCANSYN-PWY
Organism: an organism or community that the file does not name
8 reactions and 12 genes.
The model file names no subsystems; reactions are grouped by the subsystem or pathway that their identifiers have in BiGG, VMH, KEGG or MetaCyc, so a group may be only a fragment of its pathway.

reaction | equation | compartment | EC | gene rule | PMID
DALADALALIG-RXN: D-AlanineD-Alanine ligase (ADP-forming) | 2 D-alanine + ATP => H+ + D-alanyl-D-alanine + phosphate + ADP | CCO-CYTOSOL | 6.3.2.4 | (Sfum_0713) or (Sfum_0712) or (Sfum_4102) | -
UDP-NACMURALGLDAPAALIG-RXN: UDP-N-acetylmuramoyl-L-alanyl-D-glutamyl-meso-2,6- | UDP-N-acetyl-alpha-D-muramoyl-L-alanyl-gamma-D-glutamyl-meso-2,6-diaminopimelate + D-alanyl-D-alanine + ATP => H+ + UDP-N-acetyl-alpha-D-muramoyl-L-alanyl-gamma-D-glutamyl-meso-2,6-diaminopimeloyl-D-alanyl-D-alanine + phosphate + ADP | CCO-CYTOSOL | 6.3.2.10 | Sfum_3467 | -
GLUTRACE-RXN: L-Glutamate racemase | L-glutamate => D-glutamate | CCO-CYTOSOL | 5.1.1.3 | (Sfum_3010) or (Sfum_3052) | -
UDP-NACMURALA-GLU-LIG-RXN: UDP-N-acetylmuramoyl-L-alanine:D-glutamate ligase(ADP-forming) | UDP-N-acetyl-alpha-D-muramoyl-L-alanine + D-glutamate + ATP => H+ + UDP-N-acetyl-alpha-D-muramoyl-L-alanyl-D-glutamate + phosphate + ADP | CCO-CYTOSOL | 6.3.2.9 | Sfum_3468 | -
UDP-NACMURALGLDAPLIG-RXN: UDP-N-acetylmuramoyl-L-alanyl-D-glutamate:meso-2,6- | UDP-N-acetyl-alpha-D-muramoyl-L-alanyl-D-glutamate + meso-diaminopimelate + ATP => H+ + UDP-N-acetyl-alpha-D-muramoyl-L-alanyl-gamma-D-glutamyl-meso-2,6-diaminopimelate + phosphate + ADP | CCO-CYTOSOL | 6.3.2.13 | Sfum_3466 | -
UDPNACETYLGLUCOSAMENOLPYRTRANS-RXN: Phosphoenolpyruvate:UDP-N-acetyl-D-glucosamine | UDP-N-acetyl-alpha-D-glucosamine + phosphoenolpyruvate => UDP-N-acetyl-alpha-D-glucosamine-enolpyruvate + phosphate | CCO-CYTOSOL | 2.5.1.7 | Sfum_1715 | -
UDPNACETYLMURAMATEDEHYDROG-RXN: UDP-N-acetylmuramate:NADP+ oxidoreductase | H+ + NADPH + UDP-N-acetyl-alpha-D-glucosamine-enolpyruvate => NADP+ + UDP-N-acetyl-alpha-D-muramate | CCO-CYTOSOL | 1.3.1.98 | Sfum_3471 | -
UDP-NACMUR-ALA-LIG-RXN: UDP-N-acetylmuramate:L-alanine ligase (ADP-forming) | L-alanine + UDP-N-acetyl-alpha-D-muramate + ATP => H+ + UDP-N-acetyl-alpha-D-muramoyl-L-alanine + phosphate + ADP | CCO-CYTOSOL | 6.3.2.8 | (Sfum_0546) or (Sfum_3470) | -

Genes: Sfum_0713, Sfum_0712, Sfum_4102, Sfum_3471, Sfum_0546, Sfum_3470, Sfum_3468, Sfum_3467, Sfum_3466, Sfum_3010, Sfum_3052, Sfum_1715